Biosynthesis of ansamycins in Escherichia coli (strain K12 / W3110 / ATCC 27325 / DSM 5911)
Subsystem of Path2Models BMID000000140427, a genome-scale metabolic model of Escherichia coli (strain K12 / W3110 / ATCC 27325 / DSM 5911). It holds 1 reaction and 2 genes.
The model assigns no subsystems; reactions are grouped by the KEGG pathway of their KEGG reaction, so a group may be only a fragment of its pathway. Arrows are two-way because the pipeline did not curate directions.

1. sedoheptulose-7-phosphate:D-glyceraldehyde-3-phosphate glycolaldehydetransferase (MNXR60191_i), EC 2.2.1.-, 2.2.1.1
   sedoheptulose 7-phosphate(2-) + 1-deoxy-1-imino-D-erythrose 4-phosphate ⇌ 3-amino-3-deoxy-D-fructose 6-phosphate + D-ribose 5-phosphate  (intracellular)
   Genes: Y75_p2417 or Y75_p2865
   KEGG R06590